A KEGG organism pathway
Organism: Maribacter cobaltidurans (Prokaryotes > Bacteria > Bacteroidota > Maribacter)
Derived from the reference map by orthology, which does not show that the pathway is active here.

Reactions
* Benzoate => (1R,6S)-1,6-Dihydroxycyclohexa-2,4-diene-1-carboxylate. Benzoate + NADH + H+ + Oxygen <=> (1R,6S)-1,6-Dihydroxycyclohexa-2,4-diene-1-carboxylate + NAD+ (R05621, EC 1.14.12.10). Catalysed by benzoate/toluate 1,2-dioxygenase reductase component: CJ263_19460.
* Toluate => cis-1,2-Dihydroxy-4-methylcyclohexa-3,5-diene-1-carboxylate. Toluate + Oxygen + NADH + H+ <=> cis-1,2-Dihydroxy-4-methylcyclohexa-3,5-diene-1-carboxylate + NAD+ (R05290, EC 1.14.12.-). Catalysed by benzoate/toluate 1,2-dioxygenase reductase component: CJ263_19460.
* o-Toluate => 1,2-Dihydroxy-6-methylcyclohexa-3,5-dienecarboxylate. o-Toluate + Oxygen + NADH + H+ <=> 1,2-Dihydroxy-6-methylcyclohexa-3,5-dienecarboxylate + NAD+ (R05428, EC 1.14.12.-). Catalysed by benzoate/toluate 1,2-dioxygenase reductase component: CJ263_19460.
* m-Methylbenzoate => 1,6-Dihydroxy-5-methylcyclohexa-2,4-dienecarboxylate. m-Methylbenzoate + NADH + Oxygen + H+ <=> 1,6-Dihydroxy-5-methylcyclohexa-2,4-dienecarboxylate + NAD+ (R05665, EC 1.14.12.-). Catalysed by benzoate/toluate 1,2-dioxygenase reductase component: CJ263_19460.
* 2-Oxo-2,3-dihydrofuran-5-acetate => 3-Oxoadipate. 2-Oxo-2,3-dihydrofuran-5-acetate + H2O <=> 3-Oxoadipate (R02991, EC 3.1.1.24). Catalysed by 3-oxoadipate enol-lactonase / 4-carboxymuconolactone decarboxylase: CJ263_16440.
* Toluate => cis-1,2-Dihydroxy-4-methylcyclohexa-3,5-diene-1-carboxylate. Toluate + Oxygen + NADPH + H+ <=> cis-1,2-Dihydroxy-4-methylcyclohexa-3,5-diene-1-carboxylate + NADP+ (R05291, EC 1.14.12.-). Catalysed by benzoate/toluate 1,2-dioxygenase reductase component: CJ263_19460.
* 3,4-Dihydroxybenzoate => 3-Carboxy-cis,cis-muconate. 3,4-Dihydroxybenzoate + Oxygen <=> 3-Carboxy-cis,cis-muconate (R01631, EC 1.13.11.3). Catalysed by protocatechuate 3,4-dioxygenase, alpha subunit: pcaG (CJ263_16430); protocatechuate 3,4-dioxygenase, beta subunit: pcaH (CJ263_16425).
* 3-Carboxy-cis,cis-muconate => 2-Carboxy-2,5-dihydro-5-oxofuran-2-acetate. 2-Carboxy-2,5-dihydro-5-oxofuran-2-acetate <=> 3-Carboxy-cis,cis-muconate (R03307, EC 5.5.1.2). Catalysed by 3-carboxy-cis,cis-muconate cycloisomerase: pcaB (CJ263_16435).
* 2-Carboxy-2,5-dihydro-5-oxofuran-2-acetate => 2-Oxo-2,3-dihydrofuran-5-acetate. 2-Carboxy-2,5-dihydro-5-oxofuran-2-acetate <=> 2-Oxo-2,3-dihydrofuran-5-acetate + CO2 (R03470, EC 4.1.1.44). Catalysed by 4-carboxymuconolactone decarboxylase: CJ263_06605; 3-oxoadipate enol-lactonase / 4-carboxymuconolactone decarboxylase: CJ263_16440.
* 4-Hydroxybenzoate => 3,4-Dihydroxybenzoate. 4-Hydroxybenzoate + Oxygen + NADPH + H+ <=> 3,4-Dihydroxybenzoate + NADP+ + H2O (R01298, EC 1.14.13.2). Catalysed by p-hydroxybenzoate 3-monooxygenase: CJ263_16445.
* Benzoate => (1R,6S)-1,6-Dihydroxycyclohexa-2,4-diene-1-carboxylate. Benzoate + NADPH + H+ + Oxygen <=> (1R,6S)-1,6-Dihydroxycyclohexa-2,4-diene-1-carboxylate + NADP+ (R05622, EC 1.14.12.10). Catalysed by benzoate/toluate 1,2-dioxygenase reductase component: CJ263_19460.
* epsilon-Caprolactone => 6-Hydroxyhexanoic acid. epsilon-Caprolactone + H2O <=> 6-Hydroxyhexanoic acid (R03751, EC 3.1.1.17). Catalysed by gluconolactonase: CJ263_01855, CJ263_04675.
* 2-Fluorobenzoate => 6-Fluorocyclohexadiene-cis,cis-1,2-diol-1-carboxylate. 2-Fluorobenzoate + NADH + H+ + Oxygen <=> 6-Fluorocyclohexadiene-cis,cis-1,2-diol-1-carboxylate + NAD+ (R08101, EC 1.14.12.10). Catalysed by benzoate/toluate 1,2-dioxygenase reductase component: CJ263_19460.
* 3-Fluorobenzoate => 5-Fluorocyclohexadiene-cis,cis-1,2-diol-1-carboxylate. 3-Fluorobenzoate + NADH + H+ + Oxygen <=> 5-Fluorocyclohexadiene-cis,cis-1,2-diol-1-carboxylate + NAD+ (R08109, EC 1.14.12.10). Catalysed by benzoate/toluate 1,2-dioxygenase reductase component: CJ263_19460.
* 4-Fluorobenzoate => 4-Fluorocyclohexadiene-cis,cis-1,2-diol-1-carboxylate. 4-Fluorobenzoate + NADH + H+ + Oxygen <=> 4-Fluorocyclohexadiene-cis,cis-1,2-diol-1-carboxylate + NAD+ (R08110, EC 1.14.12.10). Catalysed by benzoate/toluate 1,2-dioxygenase reductase component: CJ263_19460.

Name of this pathway: Degradation of aromatic compounds - Maribacter cobaltidurans
KEGG pathway marb01220
Class: Pathway map
